Methionine and cysteine metabolism in Actinomyces johnsonii F0510
Subsystem of AGORA2 Actinomyces johnsonii F0510, a genome-scale metabolic model of Actinomyces johnsonii F0510, version 2.01. It holds 21 reactions and 16 genes.

- Acetyl-CoA + L-homoserine ⇌ O-Acetyl-L-homoserine + Coenzyme A in the cytosol. homoserine O-trans-acetylase (EC 2.3.1.31), encoded by HMPREF1549_RS08375.
- O-Acetyl-L-homoserine + Hydrogen sulfide → Acetate + proton + L-homocysteine in the cytosol. O-acetylhomoserine (thiol)-lyase (EC 2.5.1.49), encoded by HMPREF1549_RS08380.
- O-Acetyl-L-homoserine + Reduced thioredoxin + thiosulfate(2-) ⇌ Acetate + proton + L-homocysteine + Sulfite + Oxidized thioredoxin in the cytosol. O-Acetyl-L-homoserine acetate-lyase (EC 2.5.1.49), encoded by HMPREF1549_RS08380.
- O-Acetyl-L-serine + Reduced thioredoxin + thiosulfate(2-) ⇌ Acetate + L-cysteine + proton + Sulfite + Oxidized thioredoxin in the cytosol. cysteine synthase (Thiosulfate) (EC 2.5.1.47), encoded by HMPREF1549_RS08835.
- L-cysteine + Water → Hydrogen sulfide + Ammonium + Pyruvate in the cytosol. Cysteine Desulfhydrase (EC 4.4.1.1), encoded by HMPREF1549_RS09065.
- O-Acetyl-L-serine + Hydrogen sulfide → Acetate + L-cysteine + proton in the cytosol. cysteine synthase (EC 2.5.1.47), encoded by HMPREF1549_RS08835.
- O-Acetyl-L-homoserine + L-cysteine → Acetate + L-cystathionine + proton in the cytosol. O-Acetyl-L-homoserine succinate-lyase (adding cysteine) (EC 2.5.1.48), encoded by HMPREF1549_RS09550.
- L-cystathionine + Water → L-homocysteine + Ammonium + Pyruvate in the cytosol. cystathionine b-lyase (EC 4.4.1.8), encoded by HMPREF1549_RS09065 or HMPREF1549_RS11340.
- S-Adenosyl-L-homocysteine + Water ⇌ Adenosine + L-homocysteine in the cytosol. Adenosylhomocysteinase (EC 3.3.1.1), encoded by HMPREF1549_RS15325.
- S-Adenosyl-L-methionine + L-homocysteine → S-Adenosyl-L-homocysteine + proton + L-methionine in the cytosol. homocysteine S-methyltransferase (EC 2.1.1.10), encoded by HMPREF1549_RS11390.
- S-Adenosyl-L-homocysteine + Water ⇌ Adenine + S-Ribosyl-L-homocysteine in the cytosol. S-adenosylhomocysteine nucleosidase reversible (EC 3.2.2.9), encoded by HMPREF1549_RS06135 and HMPREF1549_RS06135.
- S-Ribosyl-L-homocysteine → 4,5-dihydroxy-2,3-pentanedione + L-homocysteine in the cytosol. S-ribosylhomocysteine cleavage enzyme (EC 4.4.1.21), encoded by HMPREF1549_RS14160.
- L-homocysteine + S-Methyl-L-methionine → proton + 2 L-methionine in the cytosol. Homocysteine Methyltransferase (EC 2.1.1.10), encoded by HMPREF1549_RS11390.
- ATP + Water + L-methionine → S-Adenosyl-L-methionine + hydrogenphosphate + Diphosphate in the cytosol. Methionine Adenosyltransferase (EC 2.5.1.6), encoded by HMPREF1549_RS04320.
- L-Methionine Sulfoxide + Reduced thioredoxin ⇌ Water + L-methionine + Oxidized thioredoxin in the cytosol. L-methionine-S-oxide reductase, reversible (EC 1.8.4.13, 1.8.4.14), encoded by HMPREF1549_RS00325.
- L-cysteine + O-Succinyl-L-homoserine ⇌ L-cystathionine + proton + Succinate in the cytosol. O-succinylhomoserine lyase reversible (EC 4.2.99.9), encoded by HMPREF1549_RS09550.
- Hydrogen sulfide + O-Succinyl-L-homoserine → proton + L-homocysteine + Succinate in the cytosol. O-succinylhomoserine lyase (H2S), irreversible (EC 4.2.99.9), encoded by HMPREF1549_RS08380.
- Phosphoadenosine phosphosulfate + Reduced thioredoxin → 2 proton + adenosine 3,5-bismonophosphate(4-) + Sulfite + Oxidized thioredoxin in the cytosol. RE3009C, encoded by HMPREF1549_RS03835 and HMPREF1549_RS03835.
- Acetyl-CoA + L-serine → O-Acetyl-L-serine + Coenzyme A in the cytosol. Serine acetyltransferase (EC 2.3.1.30), encoded by HMPREF1549_RS08840 or HMPREF1549_RS00640.
- Water + O-Succinyl-L-homoserine → 2-Oxobutanoate + proton + Ammonium + Succinate in the cytosol. O-succinylhomoserine lyase (elimination), encoded by HMPREF1549_RS09550.
- L-serine → Ammonium + Pyruvate in the cytosol. L-Serine Ammonia-Lyase Ec:4.3.1.17, encoded by HMPREF1549_RS06360 and HMPREF1549_RS06360.